# Cardiolipin Biosynthesis CL(a-13:0/i-19:0/a-21:0/i-18:0)[rac] (SMP0523947)

Organism: Mus musculus
Category: Metabolite Pathway / Metabolic

## Description
Cardiolipin (CL) is an important component of the inner mitochondrial membrane where it constitutes about 20% of the total lipid composition. It is essential for the optimal function of numerous enzymes that are involved in mitochondrial energy metabolism (Wikipedia). Cardiolipin biosynthesis occurs mainly in the mitochondria, but there also exists an alternative synthesis route for CDP-diacylglycerol that takes place in the endoplasmic reticulum. This second route may supplement this pathway. All membrane-localized enzymes are coloured dark green in the image. First, dihydroxyacetone phosphate (or glycerone phosphate) from glycolysis is used by the cytosolic enzyme glycerol-3-phosphate dehydrogenase [NAD(+)] to synthesize sn-glycerol 3-phosphate. Second, the mitochondrial outer membrane enzyme glycerol-3-phosphate acyltransferase esterifies an acyl-group to the sn-1 position of sn-glycerol 3-phosphate to form 1-acyl-sn-glycerol 3-phosphate (lysophosphatidic acid or LPA). Third, the enzyme 1-acyl-sn-glycerol-3-phosphate acyltransferase converts LPA into phosphatidic acid (PA or 1,2-diacyl-sn-glycerol 3-phosphate) by esterifying an acyl-group to the sn-2 position of the glycerol backbone. PA is then transferred to the inner mitochondrial membrane to continue cardiolipin synthesis. Fourth, magnesium-dependent phosphatidate cytidylyltransferase catalyzes the conversion of PA into CDP-diacylglycerol. Fifth, CDP-diacylglycerol--glycerol-3-phosphate 3-phosphatidyltransferase synthesizes phosphatidylglycerophosphate (PGP). Sixth, phosphatidylglycerophosphatase and protein-tyrosine phosphatase dephosphorylates PGP to form phosphatidylglycerol (PG). Last, cardiolipin synthase catalyzes the synthesis of cardiolipin by transferring a phosphatidyl group from a second CDP-diacylglycerol to PG. It requires a divalent metal cation cofactor.

## References
PMID 3027100, PMID 3755721, PMID 3015943, PMID 1721057, PMID 16682971, PMID 16141072